Methionine and cysteine metabolism in Salmonella enterica subsp enterica serovar Enteritidis str 642044 8 1
Subsystem of AGORA2 Salmonella enterica subsp enterica serovar Enteritidis str 642044 8 1, a genome-scale metabolic model of Salmonella enterica subsp enterica serovar Enteritidis str 642044 8 1, version 2.01. It holds 29 reactions and 38 genes.

1. Methyltransferase (5MTHCYST), EC 2.1.1.-
   5 Methyltetrahydropteroyltri L glutamate + S-Adenosyl-L-homocysteine + H+ <=> S-Adenosyl-L-methionine + Tetrahydropteroyltri L glutamate  (cytosol)
   Genes: WP_000154187.1 or SEEE4441_RS25780
   MetaNetX MNXR29256

2. S-adenosyl-L-methionine:S-adenosyl-L-methionine 3-amino-3-carboxypropyltransferase (AMTH3A3CPT)
   3 S-Adenosyl-L-methionine <=> 3 5-Methylthioadenosine + 4 H+ + Nicotianamine  (cytosol)
   Genes: SEEE4441_RS37460 or WP_001543196.1

3. Adenosylhomocysteinase (AHC), EC 3.3.1.1
   S-Adenosyl-L-homocysteine + H2O <=> Adenosine + L-homocysteine  (cytosol)
   Genes: WP_001007166.1
   MetaNetX MNXR578

4. Cystathionine Beta-Synthase (CYSTS), EC 4.2.1.22
   L-homocysteine + L-serine => L-cystathionine + H2O  (cytosol)
   Genes: 984231.3.1204_7.peg or 984231.3.507_5.peg
   Rhea 10115; KEGG R01290; MetaNetX MNXR97019

5. cystathionine b-lyase (CYSTL), EC 4.4.1.8
   L-cystathionine + H2O => L-homocysteine + Ammonium + Pyruvate  (cytosol)
   Genes: 984231.3.3516_18.peg
   MetaNetX MNXR93712

6. Methionine Synthase (METS), EC 2.1.1.13
   5-Methyltetrahydrofolate + L-homocysteine => H+ + L-methionine + 5,6,7,8-Tetrahydrofolate  (cytosol)
   Genes: 984231.3.4331.peg
   Rhea 11175; KEGG R00946; MetaNetX MNXR101481

7. Methionine Adenosyltransferase (METAT), EC 2.5.1.6
   ATP + H2O + L-methionine => S-Adenosyl-L-methionine + phosphate + Diphosphate  (cytosol)
   Genes: SEEE4441_RS41505
   Rhea 21083; KEGG R00177; MetaNetX MNXR101407

8. methionine g lyase (METGL), EC 4.4.1.11
   H2O + L-methionine => 2-Oxobutanoate + Methanethiol + Ammonium  (cytosol)
   Genes: SEEE4441_RS35965
   MetaNetX MNXR83302

9. O-succinylhomoserine lyase (elimination), reversible (SHSL4r), EC 4.2.99.9
   H2O + O-Succinyl-L-homoserine <=> 2-Oxobutanoate + H+ + Ammonium + Succinate  (cytosol)
   Genes: SEEE4441_RS40055 or SEEE4441_RS29665 or WP_000197216.1
   MetaNetX MNXR84197

10. O-succinylhomoserine lyase reversible (SHSL1r), EC 4.2.99.9
   L-cysteine + O-Succinyl-L-homoserine <=> L-cystathionine + H+ + Succinate  (cytosol)
   Genes: SEEE4441_RS29665 or WP_000197216.1 or SEEE4441_RS40055
   MetaNetX MNXR15065

11. L-methionine methanethiol-lyase (METML)
   L-methionine <=> 2-Aminobut-2-enoate + Methanethiol  (cytosol)
   Genes: SEEE4441_RS35965

12. L-methionine-S-oxide reductase, reversible (METSOXR1r), EC 1.8.4.13, 1.8.4.14
   L-Methionine Sulfoxide + Reduced thioredoxin <=> H2O + L-methionine + Oxidized thioredoxin  (cytosol)
   Genes: SEEE4441_RS31695
   MetaNetX MNXR83306

13. cysteine synthase (Thiosulfate) (CYSS3r), EC 2.5.1.47
   O-Acetyl-L-serine + Reduced thioredoxin + thiosulfate(2-) <=> Acetate + L-cysteine + H+ + Sulfite + Oxidized thioredoxin  (cytosol)
   Genes: SEEE4441_RS37460 or WP_001543196.1
   MetaNetX MNXR82091

14. Cysteine Desulfhydrase (CYSDS), EC 4.4.1.1
   L-cysteine + H2O => Hydrogen sulfide + Ammonium + Pyruvate  (cytosol)
   Genes: WP_000130274.1 or SEEE4441_RS41160
   MetaNetX MNXR82085

15. cysteine synthase (CYSS), EC 2.5.1.47
   O-Acetyl-L-serine + Hydrogen sulfide => Acetate + L-cysteine + H+  (cytosol)
   Genes: 984231.3.1204_7.peg or 984231.3.507_5.peg
   MetaNetX MNXR30965

16. Cysteine Transaminase (CYSTA), EC 2.6.1.1, 2.6.1.3
   2-Oxoglutarate + L-cysteine <=> L-glutamate + 3-mercaptopyruvate  (cytosol)
   Genes: WP_000612080.1
   KEGG R00896; MetaNetX MNXR96990

17. 2-keto-4-methylthiobutyrate transamination (UNK3), EC 2.6.1.5, 2.6.1.57
   2-keto-4-methylthiobutyrate + L-glutamate => 2-Oxoglutarate + L-methionine  (cytosol)
   Genes: SEEE4441_RS45545
   KEGG R07396; MetaNetX MNXR95923

18. 3-Mercaptopyruvate:Cyanide Sulfurtransferase (HMR_6515), EC 2.8.1.2
   3-mercaptopyruvate + Sulfite => Pyruvate + thiosulfate(2-)  (cytosol)
   Genes: SEEE4441_RS27900 or WP_000090727.1
   Rhea 21743; KEGG R03105

19. 3-sulfolactate bisulfite-lyase (SLBSL)
   3-Sulfolactate <=> H+ + Pyruvate + Sulfite  (cytosol)
   Genes: WP_001237787.1 or SEEE4441_RS33455

20. 3-Mercaptolactate:NAD+ Oxidoreductase (MCLOR), EC 1.1.1.27
   3-Mercaptolactate + NAD+ <=> H+ + 3-mercaptopyruvate + NADH  (cytosol)
   Genes: SEEE4441_RS38060
   MetaNetX MNXR69411

21. 3-Mercaptopyruvate Sulfurtransferase (MCPST), EC 2.8.1.2
   hydrogen cyanide + 3-mercaptopyruvate => H+ + Pyruvate + thiocyanate  (cytosol)
   Genes: SEEE4441_RS27900 or WP_000090727.1
   KEGG R03106; MetaNetX MNXR101422

22. O-Acetyl-L-homoserine succinate-lyase (adding cysteine) (METB1), EC 2.5.1.48
   O-Acetyl-L-homoserine + L-cysteine => Acetate + L-cystathionine + H+  (cytosol)
   Genes: 984231.3.977.peg
   MetaNetX MNXR79604

23. 5 methyltetrahydropteroyltriglutamate homocysteine S methyltransferase (MTHPTGHM), EC 2.1.1.14
   5 Methyltetrahydropteroyltri L glutamate + L-homocysteine => L-methionine + Tetrahydropteroyltri L glutamate  (cytosol)
   Genes: 984231.3.1734_18.peg
   MetaNetX MNXR7613

24. S-adenosylhomocysteine nucleosidase reversible (AHCYSNS_r), EC 3.2.2.9
   S-Adenosyl-L-homocysteine + H2O <=> Adenine + S-Ribosyl-L-homocysteine  (cytosol)
   Genes: SEEE4441_RS28565 and SEEE4441_RS28565
   MetaNetX MNXR579

25. S-ribosylhomocysteine cleavage enzyme (RHCCE), EC 4.4.1.21
   S-Ribosyl-L-homocysteine => 4,5-dihydroxy-2,3-pentanedione + L-homocysteine  (cytosol)
   Genes: WP_001130194.1 or SEEE4441_RS33315
   MetaNetX MNXR4623

26. homoserine O-succinyltransferase (HSST), EC 2.3.1.46
   L-homoserine + Succinyl-CoA => CoA + O-Succinyl-L-homoserine  (cytosol)
   Genes: 984231.3.4103.peg
   MetaNetX MNXR3051

27. RE3009C
   Phosphoadenosine phosphosulfate + Reduced thioredoxin => 2 H+ + adenosine 3,5-bismonophosphate(4-) + Sulfite + Oxidized thioredoxin  (cytosol)
   Genes: (unknown gene and SEEE4441_RS43560) or WP_000534676.1
   MetaNetX MNXR83571

28. Serine acetyltransferase (EC 2.3.1.30) (SERATi)
   Acetyl-CoA + L-serine => O-Acetyl-L-serine + CoA  (cytosol)
   Genes: 984231.3.2567_1.peg
   MetaNetX MNXR4808

29. L-Serine Ammonia-Lyase Ec:4.3.1.17 (r0060)
   L-serine => Ammonium + Pyruvate  (cytosol)
   Genes: WP_000622076.1 or ((SEEE4441_RS38310 or SEEE4441_RS35235 or SEEE4441_RS40765 or SEEE4441_RS39300) and (SEEE4441_RS38310 or SEEE4441_RS35235 or SEEE4441_RS40765 or SEEE4441_RS39300))
   MetaNetX MNXR84190

Genes: WP_000154187.1, SEEE4441_RS25780, WP_001007166.1, SEEE4441_RS28565, SEEE4441_RS37460, WP_001543196.1, WP_000130274.1, SEEE4441_RS41160, 984231.3.1204_7.peg, 984231.3.507_5.peg, WP_000612080.1, 984231.3.3516_18.peg, SEEE4441_RS27900, WP_000090727.1, 984231.3.4103.peg, SEEE4441_RS38060, SEEE4441_RS41505, 984231.3.977.peg, SEEE4441_RS35965, 984231.3.4331.peg, SEEE4441_RS31695, 984231.3.1734_18.peg, SEEE4441_RS43560, WP_000534676.1, WP_001130194.1, SEEE4441_RS33315, 984231.3.2567_1.peg, SEEE4441_RS29665, WP_000197216.1, SEEE4441_RS40055, WP_001237787.1, SEEE4441_RS33455, SEEE4441_RS45545, WP_000622076.1, SEEE4441_RS38310, SEEE4441_RS35235, SEEE4441_RS40765, SEEE4441_RS39300